model_3HP (SysBioChalmers/workshops): Fructose and mannose metabolism
Organism: Saccharomyces cerevisiae S288C
18 reactions and 20 genes.

1. D-fructose 1-phosphate D-glyceraldehyde-3-phosphate-lyase (r_0322), EC 4.1.2.13
   D-fructose 1-phosphate <-> D-glyceraldehyde + dihydroxyacetone phosphate  (cytoplasm)
   Genes: FBA1

2. fructose-bisphosphate aldolase (r_0450), EC 4.1.2.13
   D-fructose 1,6-bisphosphate <-> dihydroxyacetone phosphate + glyceraldehyde 3-phosphate  (cytoplasm)
   Genes: FBA1

3. sedoheptulose 1,7-bisphosphate D-glyceraldehyde-3-phosphate-lyase (r_0990), EC 4.1.2.13
   sedoheptulose 1,7-bisphosphate <-> D-erythrose 4-phosphate + dihydroxyacetone phosphate  (cytoplasm)
   Genes: FBA1

4. triose-phosphate isomerase (r_1054), EC 5.3.1.1
   dihydroxyacetone phosphate <-> glyceraldehyde 3-phosphate  (cytoplasm)
   Genes: TPI1

5. D-sorbitol dehydrogenase (D-fructose producing) (r_0323), EC 1.1.1.14
   D-glucitol + NAD -> D-fructose + H+ + NADH  (cytoplasm)
   Genes: SOR2 or SOR1

6. hexokinase (D-fructose:ATP) (r_0533), EC 2.7.1.1
   ATP + D-fructose -> ADP + D-fructose 6-phosphate + H+  (cytoplasm)
   Genes: NGK1 or HXK1 or HXK2

7. 6-phosphofructo-2-kinase (r_0090), EC 2.7.1.105
   ATP + D-fructose 6-phosphate -> ADP + beta-D-fructose 2,6-bisphosphate + H+  (cytoplasm)
   Genes: PFK26 or PFK27

8. fructose-2,6-bisphosphate 2-phosphatase (r_0448), EC 3.1.3.46
   beta-D-fructose 2,6-bisphosphate + H2O -> D-fructose 6-phosphate + phosphate  (cytoplasm)
   Genes: YLR345W or FBP26

9. mannose-6-phosphate isomerase (r_0723), EC 5.3.1.8
   D-mannose 6-phosphate <-> D-fructose 6-phosphate  (cytoplasm)
   Genes: PMI40

10. phosphofructokinase (r_0886), EC 2.7.1.11
   ATP + D-fructose 6-phosphate -> ADP + D-fructose 1,6-bisphosphate + H+  (cytoplasm)
   Genes: PFK2 or (PFK1 and PFK2)

11. fructose-bisphosphatase (r_0449), EC 3.1.3.11
   D-fructose 1,6-bisphosphate + H2O -> D-fructose 6-phosphate + phosphate  (cytoplasm)
   Genes: FBP1

12. dihydroxyacetone kinase (r_0354), EC 2.7.1.28, 2.7.1.29
   ATP + glycerone -> ADP + dihydroxyacetone phosphate + H+  (cytoplasm)
   Genes: DAK2 or DAK1

13. hexokinase (D-glucose:ATP) (r_0534), EC 2.7.1.1, 2.7.1.2
   ATP + D-glucose -> ADP + D-glucose 6-phosphate + H+  (cytoplasm)
   Genes: NGK1 or GLK1 or HXK1 or HXK2

14. hexokinase (D-mannose:ATP) (r_0535), EC 2.7.1.1
   ATP + D-mannose -> ADP + D-mannose 6-phosphate + H+  (cytoplasm)
   Genes: NGK1 or HXK1 or HXK2

15. phosphomannomutase (r_0902), EC 5.4.2.8
   D-mannose 1-phosphate <-> D-mannose 6-phosphate  (cytoplasm)
   Genes: SEC53

16. L-sorbitol dehydrogenase (L-sorbose-producing) (r_0691), EC 1.1.1.14
   L-glucitol + NAD -> H+ + L-sorbose + NADH  (cytoplasm)
   Genes: SOR1

17. mannose-1-phosphate guanylyltransferase (r_0722), EC 2.7.7.13
   D-mannose 1-phosphate + GTP + H+ -> diphosphate + GDP-alpha-D-mannose  (cytoplasm)
   Genes: PSA1

18. phosphofructokinase (s7p) (r_0887), EC 2.7.1.11
   ATP + sedoheptulose 7-phosphate -> ADP + H+ + sedoheptulose 1,7-bisphosphate  (cytoplasm)
   Genes: PFK2 or (PFK1 and PFK2)